iECDH1ME8569_1439 (pascalaldo/bigg_models_data): Arginine and Proline Metabolism
Organism: an organism or community that the file does not name
41 reactions and 42 genes.

- H2O + N2-Acetyl-L-ornithine -> Ornithine + Acetate in the cytosol. acetylornithine deacetylase (EC 3.5.1.14, 3.5.1.16), encoded by ECDH1ME8569_3825.
- Ornithine + Carbamoyl phosphate <-> H+ + L-Citrulline + Phosphate in the cytosol. ornithine carbamoyltransferase (EC 2.1.3.3), encoded by ECDH1ME8569_4108 or ECDH1ME8569_0261.
- L-Aspartate + ATP + L-Citrulline -> Diphosphate + H+ + N(omega)-(L-Arginino)succinate + AMP in the cytosol. argininosuccinate synthase (EC 6.3.4.5), encoded by ECDH1ME8569_3062.
- N(omega)-(L-Arginino)succinate <-> Fumarate + L-Arginine in the cytosol. argininosuccinate lyase (EC 4.3.2.1), encoded by ECDH1ME8569_3828.
- L-Arginine + H+ -> Agmatine + CO2 in the cytosol. arginine decarboxylase (EC 4.1.1.19), encoded by ECDH1ME8569_3976.
- Agmatine + H2O -> Urea + Putrescine in the cytosol. agmatinase (EC 3.5.3.11), encoded by ECDH1ME8569_2837.
- Putrescine + 2-Oxoglutarate -> L-Glutamate + 4-Aminobutanal in the cytosol. Putrescine Transaminase (EC 2.6.1.29, 2.6.1.82), encoded by ECDH1ME8569_2968.
- NAD+ + H2O + 4-Aminobutanal -> 4-Aminobutanoate + 2 H+ + NADH in the cytosol. Aminobutyraldehyde dehydrogenase (EC 1.2.1.-, 1.2.1.19, 1.2.1.3), encoded by ECDH1ME8569_1387.
- 4-Aminobutanoate + 2-Oxoglutarate -> L-Glutamate + Succinic semialdehyde in the cytosol. 4-aminobutyrate transaminase (EC 2.6.1.19), encoded by ECDH1ME8569_2578 or ECDH1ME8569_1244.
- L-Glutamate + Acetyl-CoA -> CoA + H+ + N-Acetyl-L-glutamate in the cytosol. N-acetylglutamate synthase (EC 2.3.1.1), encoded by ECDH1ME8569_2725.
- ATP + N-Acetyl-L-glutamate -> N-Acetyl-L-glutamyl 5-phosphate + ADP in the cytosol. acetylglutamate kinase (EC 2.7.2.8), encoded by ECDH1ME8569_3827.
- NADP+ + N-Acetyl-L-glutamate 5-semialdehyde + Phosphate <-> NADPH + N-Acetyl-L-glutamyl 5-phosphate + H+ in the cytosol. N-acetyl-g-glutamyl-phosphate reductase (EC 1.2.1.38), encoded by ECDH1ME8569_3826.
- 2-Oxoglutarate + N2-Acetyl-L-ornithine <-> L-Glutamate + N-Acetyl-L-glutamate 5-semialdehyde in the cytosol. acetylornithine transaminase (EC 2.6.1.11), encoded by ECDH1ME8569_1692 or ECDH1ME8569_3239.
- N-Acetyl-L-glutamate 5-semialdehyde + H2O -> L-Glutamate 5-semialdehyde + Acetate in the cytosol. N-acetylornithine deacetylase, encoded by ECDH1ME8569_3825.
- L-Glutamate 5-semialdehyde -> 1-Pyrroline-5-carboxylate + H+ + H2O in the cytosol. L-glutamate 5-semialdehyde dehydratase (spontaneous), spontaneous (no gene).
- NAD+ + 1-Pyrroline-5-carboxylate + 2 H2O -> H+ + NADH + L-Glutamate in the cytosol. 1-pyrroline-5-carboxylate dehydrogenase (EC 1.2.1.88, 1.5.1.12), encoded by ECDH1ME8569_0968.
- L-Glutamate + ATP -> L-Glutamate 5-phosphate + ADP in the cytosol. glutamate 5-kinase (EC 2.7.2.11), encoded by ECDH1ME8569_0230.
- L-Glutamate 5-phosphate + H+ + NADPH -> NADP+ + L-Glutamate 5-semialdehyde + Phosphate in the cytosol. glutamate-5-semialdehyde dehydrogenase (EC 1.2.1.41), encoded by ECDH1ME8569_0231.
- L-Glutamate + 2-keto-4-methylthiobutyrate -> 2-Oxoglutarate + L-Methionine in the cytosol. 2 keto 4 methylthiobutyrate transamination (EC 2.6.1.5, 2.6.1.57), encoded by EcDH1_3939.
- N2-Succinyl-L-ornithine + 2-Oxoglutarate -> N2-Succinyl-L-glutamate 5-semialdehyde + L-Glutamate in the cytosol. Succinylornithine transaminase (EC 2.6.1.81), encoded by ECDH1ME8569_1692.
- N2-Succinyl-L-glutamate 5-semialdehyde + NAD+ + H2O -> N2-Succinyl-L-glutamate + 2 H+ + NADH in the cytosol. Succinylglutamic semialdehyde dehydrogenase (EC 1.2.1.71), encoded by ECDH1ME8569_1690.
- N2-Succinyl-L-glutamate + H2O -> Succinate + L-Glutamate in the cytosol. Succinylglutamate desuccinylase (EC 3.5.1.96), encoded by ECDH1ME8569_1688.
- 1-Pyrroline-5-carboxylate + 2 H+ + NADPH -> NADP+ + L-Proline in the cytosol. pyrroline-5-carboxylate reductase (EC 1.5.1.2), encoded by ECDH1ME8569_0372.
- FAD + L-Proline -> FADH2 + 1-Pyrroline-5-carboxylate + H+ in the cytosol. Proline dehydrogenase (EC 1.5.-.-, 1.5.99.8), encoded by ECDH1ME8569_0968.
- Succinic semialdehyde + H+ + NADH <-> NAD+ + gamma-hydroxybutyrate in the cytosol. gamma-hydroxybutyrate dehydrogenase (NADH) (EC 1.1.1.61), encoded by ECDH1ME8569_3753.
- NAD+ + Succinic semialdehyde + H2O -> 2 H+ + NADH + Succinate in the cytosol. succinate-semialdehyde dehydrogenase (NAD) (EC 1.2.1.16, 1.2.1.24), encoded by ECDH1ME8569_1468.
- Succinic semialdehyde + NADP+ + H2O -> NADPH + 2 H+ + Succinate in the cytosol. succinate-semialdehyde dehydrogenase (NADP) (EC 1.2.1.16, 1.2.1.79), encoded by ECDH1ME8569_2577 or ECDH1ME8569_1468.
- Putrescine + S-Adenosylmethioninamine -> 5-Methylthioadenosine + H+ + Spermidine in the cytosol. spermidine synthase (EC 2.5.1.16), encoded by ECDH1ME8569_0115.
- 5-Methylthioadenosine + H2O -> 5-Methylthio-D-ribose + Adenine in the cytosol. methylthioadenosine nucleosidase (EC 3.2.2.16, 3.2.2.9), encoded by ECDH1ME8569_0153.
- Spermidine + ATP + Reduced glutathione -> ADP + H+ + Glutathionylspermidine + Phosphate in the cytosol. Glutathionylspermidine synthetase (EC 6.3.1.8, 6.3.1.9), encoded by ECDH1ME8569_2888.
- Glutathionylspermidine + H2O -> Spermidine + Reduced glutathione in the cytosol. Glutathionylspermidine amidase (EC 3.5.1.-, 3.5.1.78), encoded by ECDH1ME8569_2888.
- Acetyl-CoA + Spermidine -> N1-Acetylspermidine + CoA + H+ in the cytosol. Spermidine acetyltransferase (EC 2.3.1.57), encoded by ECDH1ME8569_1527.
- Acetyl-CoA + Spermidine -> N8-Acetylspermidine + CoA + H+ in the cytosol. Spermidine acetyltransferase (N8) (EC 2.3.1.57, 2.6.1.29), encoded by ECDH1ME8569_1527.
- L-Arginine + Succinyl-CoA -> N2-Succinyl-L-arginine + CoA + H+ in the cytosol. Arginine succinyltransferase (EC 2.3.1.109), encoded by ECDH1ME8569_1691.
- 2 H+ + 2 H2O + N2-Succinyl-L-arginine -> N2-Succinyl-L-ornithine + CO2 + 2 Ammonium in the cytosol. Succinylarginine dihydrolase (EC 3.5.3.23), encoded by ECDH1ME8569_1689.
- Ornithine + H+ -> Putrescine + CO2 in the cytosol. Ornithine Decarboxylase (EC 4.1.1.17), encoded by ECDH1ME8569_2865 or ECDH1ME8569_0651.
- S-Adenosyl-L-methionine + H+ -> CO2 + S-Adenosylmethioninamine in the cytosol. adenosylmethionine decarboxylase (EC 4.1.1.50), encoded by ECDH1ME8569_0114.
- 1,5-Diaminopentane + S-Adenosylmethioninamine -> 5-Methylthioadenosine + H+ + N-3-aminopropyl-1,5-diaminopentane in the cytosol. aminopropylcadaverine synthase (EC 2.5.1, 2.5.1.16), encoded by ECDH1ME8569_0115.
- L-Prolinylglycine + H2O -> Glycine + L-Proline in the cytosol. aminopeptidase (pro-gly), encoded by ECDH1ME8569_4114 or ECDH1ME8569_0225 or ECDH1ME8569_2450 or ECDH1ME8569_0883.
- L-Arginine + H+ -> CO2 + Agmatine in the periplasm. arginine decarboxylase (EC 4.1.1.19), encoded by ECDH1ME8569_2838.
- Bicarbonate + L-Glutamine + 2 ATP + H2O -> Phosphate + Carbamoyl phosphate + 2 ADP + 2 H+ + L-Glutamate in the cytosol. carbamoyl-phosphate synthase (glutamine-hydrolysing) (EC 6.3.5.5), encoded by ECDH1ME8569_0030 and ECDH1ME8569_0031.